A KEGG organism pathway
Organism: Burkholderia sp. MS389 (Prokaryotes > Bacteria > Betaproteobacteria > Burkholderia)
Genes are placed on KEGG's reference pathway by orthology. The organism may not use every step.
Only part of this genome's gene assignments is listed here.

[Reactions]
trans,trans-Farnesyl diphosphate => Presqualene diphosphate. 2 trans,trans-Farnesyl diphosphate <=> Diphosphate + Presqualene diphosphate (R00702, EC 2.5.1.21). Catalysed by farnesyl-diphosphate farnesyltransferase: GJG85_18040.
Presqualene diphosphate => Squalene. Presqualene diphosphate + NADPH + H+ <=> Diphosphate + Squalene + NADP+ (R02872, EC 2.5.1.21). Catalysed by farnesyl-diphosphate farnesyltransferase: GJG85_18040.
Squalene <=> Diploptene (R07322, EC 5.4.99.17). Catalysed by squalene-hopene/tetraprenyl-beta-curcumene cyclase: shc (GJG85_25390), shc (GJG85_31190).
Squalene => Diplopterol. Squalene + H2O <=> Diplopterol (R07323, EC 4.2.1.129). Catalysed by squalene-hopene/tetraprenyl-beta-curcumene cyclase: shc.

This pathway is Sesquiterpenoid and triterpenoid biosynthesis - Burkholderia sp. MS389.
KEGG pathway burm00909
Class: Metabolism > Metabolism of terpenoids and polyketides
